Galagan2015 (erolkavvas/iEK1011_materials): Sulfate metabolism
Organism: Mycobacterium tuberculosis H37Rv
5 reactions and 4 genes.

- ATP + SLF → APS + PPi in the cytoplasm. sulfate adenylyltransferase cysD, GTPase cysN, encoded by cysD.
- APS + ATP → PAPS + ADP in the cytoplasm. adenylyl-sulfate kinase, cysNC, encoded by Rv1286.
- APS + RTHIO → H2SO3 + OTHIO + AMP in the cytoplasm. 3'-phosphoadenylylsulfate (PAPS) reductase cysH (thioredoxin-dependent), encoded by cysH.
- 6 FERO + H2SO3 ⇌ 6 FERI + H2S in the cytoplasm. sulfite reductase nirA, encoded by sirA.
- PAP → PI + AMP in the cytoplasm. 3',5'-bisphosphate nucleotidase, no gene assigned.